One subsystem of 1655.52 (emmamglass/Bacterial_Pathogens_GENRE_Database), a genome-scale metabolic model of Actinomyces naeslundii: 20 reactions and 4 genes.
The model file names no subsystems; reactions are grouped by the subsystem or pathway that their identifiers have in BiGG, VMH, KEGG or MetaCyc, so a group may be only a fragment of its pathway.
The model names genes by KEGG entries, such as reh:H16_B1699. These are probably homologs, not this organism's own genes.

1. Trichloroethanol:NAD+ oxidoreductase, EC 1.1.1.1
   Chloral hydrate + NADH + H+ <-> Trichloroethanol + H2O + NAD  (cytosol)
   Genes: reh:H16_B1699 or blo:BL1090 or ret:RHE_CH00460

2. glutathione-S-transferase, EC 2.5.1.18
   2,3-Epoxyaflatoxin B1 + GSH <-> Aflatoxin B1exo-8,9-epoxide-GSH  (cytosol)
   Genes: rsy:RSUY_14130

3. 1,1-Dichloroethylene-Epoxide:Glutathione S-(Chloroepoxyethyl)Transferase [2-(S-Glutathionyl)Acetyl-Chloride-Forming], EC 2.5.1.18
   2,2-Dichlorooxirane + GSH <-> 2-(S-Glutathionyl)acetyl chloride + H+ + Cl-  (cytosol)
   Genes: rsy:RSUY_14130

4. Trichloroethene:Glutathione S-(1,2-Dichlorovinyl)Transferase, EC 2.5.1.18
   TCE + GSH <-> DCVG + H+ + Cl-  (cytosol)
   Genes: rsy:RSUY_14130

5. 2-(S-Glutathionyl)Acetyl-Chloride:Glutathione 2-(S-Glutathionyl)Acetyltransferase, EC 2.5.1.18
   GSH + 2-(S-Glutathionyl)acetyl chloride <-> 2-(S-Glutathionyl)acetyl glutathione + H+ + Cl-  (cytosol)
   Genes: rsy:RSUY_14130

6. Chloroacetyl-Chloride:Glutathione S-Chloroacetyltransferase, EC 2.5.1.18
   Chloroacetyl chloride + GSH <-> S-(2-Chloroacetyl)glutathione + H+ + Cl-  (cytosol)
   Genes: rsy:RSUY_14130

7. 1-Nitro-5-Hydroxy-6-Glutathionyl-5,6-Dihydronaphthalene Glutathione-Lyase (Epoxide-Forming), EC 2.5.1.18
   1-Nitronaphthalene-5,6-oxide + GSH <-> 1-Nitro-5-hydroxy-6-glutathionyl-5,6-dihydronaphthalene  (cytosol)
   Genes: rsy:RSUY_14130

8. 1-Nitro-7-Hydroxy-8-Glutathionyl-7,8-Dihydronaphthalene Glutathione-Lyase (Epoxide-Forming), EC 2.5.1.18
   1-Nitronaphthalene-7,8-oxide + GSH <-> 1-Nitro-7-hydroxy-8-glutathionyl-7,8-dihydronaphthalene  (cytosol)
   Genes: rsy:RSUY_14130

9. 2,3-Dihydro-2-S-Glutathionyl-3-Hydroxy Bromobenzene Glutathione-Lyase (Epoxide-Forming), EC 2.5.1.18
   Bromobenzene-2,3-oxide + GSH <-> 2,3-Dihydro-2-S-glutathionyl-3-hydroxy bromobenzene  (cytosol)
   Genes: rsy:RSUY_14130

10. 7,8-dihydro-7-hydroxy-8-S-glutathionyl-benzo[a]pyrene hydrolase, EC 2.5.1.18
   Benzo[a]pyrene-cis-7,8-dihydrodiol + GSH <-> 7,8-Dihydro-7-hydroxy-8-S-glutathionyl-benzo[a]pyrene + H2O  (cytosol)
   Genes: rsy:RSUY_14130

11. (1S)-Hydroxy-(2S)-Glutathionyl-1,2-Dihydronaphthalene Glutathione-Lyase (Epoxide-Forming), EC 2.5.1.18
   (1S,2R)-Naphthalene epoxide + GSH <-> (1S)-Hydroxy-(2S)-glutathionyl-1,2-dihydronaphthalene  (cytosol)
   Genes: rsy:RSUY_14130

12. S-(2,2-Dichloro-1-Hydroxy)Ethyl-Glutathione 2,2-Dichloroacetaldehyde-Lyase (Glutathione-Forming), EC 2.5.1.18
   2,2-Dichloroacetaldehyde + GSH <-> S-(2,2-Dichloro-1-hydroxy)ethyl glutathione  (cytosol)
   Genes: rsy:RSUY_14130

13. 4,5-Dihydro-4-Hydroxy-5-S-Glutathionyl-Benzo[A]Pyrene Glutathione-Lyase (Epoxide-Forming), EC 2.5.1.18
   Benzo[a]pyrene-4,5-oxide + GSH <-> 4,5-Dihydro-4-hydroxy-5-S-glutathionyl-benzo[a]pyrene  (cytosol)
   Genes: rsy:RSUY_14130

14. 2-Bromoacetaldehyde:Glutathione S-(Formylmethyl)Transferase, EC 2.5.1.18
   2-Bromoacetaldehyde + GSH <-> HBr + S-(Formylmethyl)glutathione + H+  (cytosol)
   Genes: rsy:RSUY_14130

15. 1,2-Dibromoethane:Glutathione Ethylenetransferase, EC 2.5.1.18
   1,2-Dibromoethane + GSH <-> Glutathione episulfonium ion + H+ + 2 HBr  (cytosol)
   Genes: rsy:RSUY_14130

16. (1R)-Glutathionyl-(2R)-Hydroxy-1,2-Dihydronaphthalene Glutathione-Lyase (Epoxide-Forming), EC 2.5.1.18
   GSH + (1S,2R)-Naphthalene epoxide <-> (1R)-Glutathionyl-(2R)-hydroxy-1,2-dihydronaphthalene  (cytosol)
   Genes: rsy:RSUY_14130

17. 3,4-Dihydro-3-Hydroxy-4-S-Glutathionyl Bromobenzene Glutathione-Lyase (Epoxide-Forming), EC 2.5.1.18
   Bromobenzene-3,4-oxide + GSH <-> 3,4-Dihydro-3-hydroxy-4-S-glutathionyl bromobenzene  (cytosol)
   Genes: rsy:RSUY_14130

18. 1-Nitro-5-Glutathionyl-6-Hydroxy-5,6-Dihydronaphthalene Glutathione-Lyase (Epoxide-Forming), EC 2.5.1.18
   GSH + 1-Nitronaphthalene-5,6-oxide <-> 1-Nitro-5-glutathionyl-6-hydroxy-5,6-dihydronaphthalene  (cytosol)
   Genes: rsy:RSUY_14130

19. (1R)-Hydroxy-(2R)-Glutathionyl-1,2-Dihydronaphthalene Glutathione-Lyase (Epoxide-Forming), EC 2.5.1.18
   (1R,2S)-Naphthalene epoxide + GSH <-> (1R)-Hydroxy-(2R)-glutathionyl-1,2-dihydronaphthalene  (cytosol)
   Genes: rsy:RSUY_14130

20. 1-Nitro-7-Glutathionyl-8-Hydroxy-7,8-Dihydronaphthalene Glutathione-Lyase (Epoxide-Forming), EC 2.5.1.18
   GSH + 1-Nitronaphthalene-7,8-oxide <-> 1-Nitro-7-glutathionyl-8-hydroxy-7,8-dihydronaphthalene  (cytosol)
   Genes: rsy:RSUY_14130

Genes: reh:H16_B1699, blo:BL1090, ret:RHE_CH00460, rsy:RSUY_14130

Subsystem: Metabolism of xenobiotics by cytochrome P450